One subsystem of AGORA2 Bacillus cereus MSX A12, a genome-scale metabolic model of Bacillus cereus MSX A12, version 2.01: 3 reactions and 8 genes.

- Geranyl diphosphate + H2O <=> (3R)-Linalool + Diphosphate in the cytosol. geranyl-diphosphate diphosphate-lyase [(3R)-linalool-forming], encoded by WP_000684765.1 or II7_RS13355.
- H2O + NAD+ + trans-Citral <=> Geranic acid + 2 H+ + NADH in the cytosol. geranial:NAD+ oxidoreductase, encoded by WP_001290627.1 or WP_000414848.1 or II7_RS09430 or II7_RS02670.
- 3-Hydroxy-5-methylhex-4-enoyl-CoA + NAD+ <=> 5-Methyl-3-oxo-4-hexenoyl-CoA + H+ + NADH in the cytosol. 3-hydroxy-5-methylhex-4-enoyl-CoA:NAD+ oxidoreductase, encoded by II7_RS24045 or WP_000486345.1.

Subsystem: Geraniol degradation